One subsystem of EMBL GEMs Lactobacillus acidophilus NCFM, a genome-scale metabolic model of Lactobacillus acidophilus NCFM: 6 reactions and 3 genes.
The model file names no subsystems; reactions are grouped by the subsystem or pathway that their identifiers have in BiGG, VMH, KEGG or MetaCyc, so a group may be only a fragment of its pathway.

1. Mevalonate kinase  atp, EC 2.7.1.36
   ATP + R Mevalonate => ADP + H+ + R 5 Phosphomevalonate  (cytosol)
   Genes: YP_194037.1

2. Phosphomevalonate kinase, EC 2.7.4.2
   ATP + R 5 Phosphomevalonate => ADP + R 5 Diphosphomevalonate  (cytosol)
   Genes: YP_194039.1

3. Diphosphomevalonate decarboxylase, EC 4.1.1.33
   ATP + R 5 Diphosphomevalonate => ADP + CO2 + Isopentenyl diphosphate + Phosphate  (cytosol)
   Genes: YP_194038.1

4. Mevalonate kinase  ctp, EC 2.7.1.36
   CTP + R Mevalonate => CDP + H+ + R 5 Phosphomevalonate  (cytosol)
   Genes: YP_194037.1

5. Mevalonate kinase  gtp, EC 2.7.1.36
   GTP + R Mevalonate => GDP + H+ + R 5 Phosphomevalonate  (cytosol)
   Genes: YP_194037.1

6. Mevalonate kinase  utp, EC 2.7.1.36
   UTP + R Mevalonate => H+ + UDP + R 5 Phosphomevalonate  (cytosol)
   Genes: YP_194037.1

Genes: YP_194038.1, YP_194037.1, YP_194039.1

Subsystem: Sterol Biosynthesis